AGORA2 Escherichia coli KTE128: Terpenoid backbone biosynthesis
Organism: Escherichia coli KTE128
20 reactions and 16 genes.

1. 1-deoxy-D-xylulose 5-phosphate synthase, EC 4.1.3.37
   Glyceraldehyde 3-phosphate + proton + Pyruvate → Carbon dioxide + 1-deoxy-D-xylulose 5-phosphate  (cytosol)
   Genes: 1169383.3.562.peg

2. 1-deoxy-D-xylulose reductoisomerase, reversible, EC 1.1.1.267
   1-deoxy-D-xylulose 5-phosphate + proton + Nicotinamide adenine dinucleotide phosphate - reduced ⇌ 2-C-methyl-D-erythritol 4-phosphate + Nicotinamide adenine dinucleotide phosphate  (cytosol)
   Genes: WIQ_RS22530 or WP_000811923.1

3. 2-C-methyl-D-erythritol 4-phosphate cytidylyltransferase, EC 2.7.7.60
   2-C-methyl-D-erythritol 4-phosphate + CTP + proton → 4-(cytidine 5-diphospho)-2-C-methyl-D-erythritol + Diphosphate  (cytosol)
   Genes: WP_000246141.1 or WIQ_RS09405

4. 4-(cytidine 5-diphospho)-2-C-methyl-D-erythritol kinase, EC 2.7.1.148
   4-(cytidine 5-diphospho)-2-C-methyl-D-erythritol + ATP → 2-phospho-4-(cytidine 5-diphospho)-2-C-methyl-D-erythritol + ADP + proton  (cytosol)
   Genes: WIQ_RS16665

5. 2-C-methyl-D-erythritol 2,4-cyclodiphosphate synthase, EC 4.6.1.12
   2-phospho-4-(cytidine 5-diphospho)-2-C-methyl-D-erythritol → 2-C-methyl-D-erythritol 2,4-cyclodiphosphate + CMP  (cytosol)
   Genes: WIQ_RS09410 or WP_001219242.1

6. 2C-methyl-D-erythritol 2,4 cyclodiphosphate dehydratase, EC 1.17.7.1
   2-C-methyl-D-erythritol 2,4-cyclodiphosphate + Nicotinamide adenine dinucleotide - reduced → 1-hydroxy-2-methyl-2-(E)-butenyl 4-diphosphate + Water + Nicotinamide adenine dinucleotide  (cytosol)
   Genes: WIQ_RS10485

7. 1-hydroxy-2-methyl-2-(E)-butenyl 4-diphosphate reductase (dmpp), EC 1.17.1.2
   1-hydroxy-2-methyl-2-(E)-butenyl 4-diphosphate + proton + Nicotinamide adenine dinucleotide - reduced → Dimethylallyl diphosphate + Water + Nicotinamide adenine dinucleotide  (cytosol)
   Genes: WP_001166395.1 or WIQ_RS23270

8. Dimethylallyl-diphosphate:aspulvinone-E dimethylallyltransferase
   Aspulvinone E + 2 Dimethylallyl diphosphate ⇌ Aspulvinone H + 2 Diphosphate  (cytosol)
   Genes: WIQ_RS02515

9. 4-hydroxy-3-methylbut-2-enyl diphosphate reductase (NADP), reversible, EC 1.17.1.2
   1-hydroxy-2-methyl-2-(E)-butenyl 4-diphosphate + proton + Nicotinamide adenine dinucleotide phosphate - reduced ⇌ Dimethylallyl diphosphate + Water + Nicotinamide adenine dinucleotide phosphate  (cytosol)
   Genes: WP_001166395.1 or WIQ_RS23270

10. dimethylallyl-diphosphate:leachianone-G 2-dimethylallyltransferase
   Dimethylallyl diphosphate + Leachianone G ⇌ Diphosphate + Sophoraflavanone G  (cytosol)
   Genes: WIQ_RS01880

11. dimethylallyl-diphosphate:naringenin 8-dimethylallyltransferase
   Dimethylallyl diphosphate + Naringenin ⇌ Flavaprenin + Diphosphate  (cytosol)
   Genes: WIQ_RS03070

12. 1-hydroxy-2-methyl-2-(E)-butenyl 4-diphosphate reductase (ipdp), EC 1.17.1.2
   1-hydroxy-2-methyl-2-(E)-butenyl 4-diphosphate + proton + Nicotinamide adenine dinucleotide - reduced → Water + Isopentenyl diphosphate + Nicotinamide adenine dinucleotide  (cytosol)
   Genes: WIQ_RS23270 or WP_001166395.1

13. geranylgeranyltranstransferase, EC 2.5.1.81
   2-trans,6-trans,10-trans-geranylgeranyl diphosphate(3-) + Isopentenyl diphosphate → all-trans-Pentaprenyl diphosphate + Diphosphate  (cytosol)
   Genes: WIQ_RS07050

14. trans-pentaprenyltranstransferase, EC 2.5.1.90
   Isopentenyl diphosphate + all-trans-Pentaprenyl diphosphate → all-trans-Hexaprenyl diphosphate + Diphosphate  (cytosol)
   Genes: WIQ_RS07050

15. trans-hexaprenyltranstransferase, EC 2.5.1.30
   all-trans-Hexaprenyl diphosphate + Isopentenyl diphosphate → all-trans-Heptaprenyl diphosphate + Diphosphate  (cytosol)
   Genes: WIQ_RS07050

16. all-trans-Heptaprenyltransferase, EC 2.5.1.90
   all-trans-Heptaprenyl diphosphate + Isopentenyl diphosphate → all-trans-Octaprenyl diphosphate + Diphosphate  (cytosol)
   Genes: WIQ_RS07050

17. prenyl transferase, EC 2.5.1.30
   Farnesyl diphosphate + 4 Isopentenyl diphosphate → all-trans-Heptaprenyl diphosphate + 4 Diphosphate  (cytosol)

18. isopentenyl-diphosphateNAD(P)+ oxidoreductase, EC 1.17.1.2
   1-hydroxy-2-methyl-2-(E)-butenyl 4-diphosphate + proton + Nicotinamide adenine dinucleotide phosphate - reduced → Water + Isopentenyl diphosphate + Nicotinamide adenine dinucleotide phosphate  (cytosol)
   Genes: WP_001166395.1 or WIQ_RS23270

19. S-prenyl-L-cysteine:oxygen oxidoreductase
   Water + O2 + Prenyl-L-cysteine → L-cysteine + Hydrogen peroxide + Prenal  (cytosol)
   Genes: WP_001305659.1

20. solanesyl-diphosphate:4-hydroxybenzoate nonaprenyltransferase
   4-hydroxybenzoate + all-trans-Nonaprenyl diphosphate; solanesyl diphosphate ⇌ Nonaprenyl-4-hydroxybenzoate + Diphosphate  (cytosol)
   Genes: WIQ_RS02515